# Cardiolipin Biosynthesis CL(10:0/16:1(9Z)/20:1(13Z)/24:0) (PW005589)

Organism: Saccharomyces cerevisiae S288C
Source: YMDB

## Reactions of these enzymes among the pathway's metabolites
1. PA(10:0/16:1(9Z)) + Hydrogen Ion + Cytidine triphosphate => Pyrophosphate + CDP-DG(10:0/16:1(9Z)); enzyme: Phosphatidate cytidylyltransferase (CDS1), Phosphatidate cytidylyltransferase, mitochondrial (TAM41)
2. CDP-DG(10:0/16:1(9Z)) + Glycerol 3-phosphate => PGP(16:0/16:0) + Hydrogen Ion + Cytidine monophosphate; enzyme: CDP-diacylglycerol--glycerol-3-phosphate 3-phosphatidyltransferase (PGS1)
3. PGP(16:0/16:0) + water => phosphate + PG(16:0/16:0); enzyme: Phosphatidylglycerophosphatase GEP4, mitochondrial (GEP4)
4. PG(16:0/16:0) + CDP-DG(20:1(13Z)/24:0) => Cytidine monophosphate + Hydrogen Ion + CL(10:0/16:1(9Z)/20:1(13Z)/24:0); enzyme: Cardiolipin synthase (CRD1)
5. CL(10:0/16:1(9Z)/20:1(13Z)/24:0) => 1-MLCL(0:0/10:0/16:1(9Z)/20:1(13Z)); enzyme: Cld1p (N1P9W4)
6. 2-MLCL(16:0/16:0/16:0/0:0) => CL(10:0/16:1(9Z)/20:1(13Z)/24:0); enzyme: Taz1p (N1NWI7)

## Proteins
Probable 1-acyl-sn-glycerol-3-phosphate acyltransferase (SLC1, YDL052C, P33333); Glycerol-3-phosphate O-acyltransferase 1 (GPT1, YBL011W, P32784); Glycerol-3-phosphate O-acyltransferase 2 (GPT2, YKR067W, P36148); Lysophospholipid acyltransferase (ALE1, YOR175C, Q08548); CDP-diacylglycerol--glycerol-3-phosphate 3-phosphatidyltransferase (PGS1, YCL004W, P25578); Phosphatidate cytidylyltransferase (CDS1, YBR029C, P38221); Cardiolipin synthase (CRD1, YDL142C, Q07560); Lipase 5 (TGL5, YOR081C, Q12043); Lipase 4 (TGL4, YKR089C, P36165); Phosphatidylglycerophosphatase GEP4, mitochondrial (GEP4, YHR100C, P38812); Taz1p (N1NWI7); Cld1p (N1P9W4); Mitochondrial distribution and morphology protein 35 (MDM35, YKL053C-A, O60200); Mitochondrial distribution and morphology protein 10 (MDM10, YAL010C, P18409); Maintenance of mitochondrial morphology protein 1 (MMM1, YLL006W, P41800); Mitochondrial distribution and morphology protein 34 (MDM34, YGL219C, P53083); Phosphatidate cytidylyltransferase, mitochondrial (TAM41, YGR046W, P53230); Protein UPS1, mitochondrial (UPS1, YLR193C, Q05776); Lysophosphatidic acid:oleoyl-CoA acyltransferase 1 (LOA1, YPR139C, Q06508); Mitochondrial distribution and morphology protein 12 (MDM12, YOL009C, Q92328)

## Metabolites
Coenzyme A; Glycerol 3-phosphate; Pyrophosphate; LPA(16:0/0:0); Cytidine triphosphate; Palmityl-CoA; Dihydroxyacetone phosphate; Cytidine monophosphate; NADPH; NADP; hexadec-2-enoyl-CoA; palmitoyl-CoA; hydron; water; phosphate; PA(16:0/16:1(9Z)); CL(10:0/16:1(9Z)/20:1(13Z)/24:0); 1-MLCL(0:0/10:0/16:1(9Z)/20:1(13Z)); 2-MLCL(16:0/16:0/16:0/0:0); CDP-DG(10:0/16:1(9Z)); CDP-DG(20:1(13Z)/24:0); PA(10:0/16:1(9Z)); PGP(16:0/16:0); PG(16:0/16:0); Glycerone phosphate